SA_USA300_FPR3757 (anauntaroiu/data-integration-project), a genome-scale metabolic model of Staphylococcus aureus subsp. aureus USA300: subsystems with one or two reactions
The model file names no subsystems; reactions are grouped by the subsystem or pathway that their identifiers have in BiGG, VMH, KEGG or MetaCyc, so a group may be only a fragment of its pathway.

Starch and sucrose metabolism
1. beta-glucoside kinase (BGLK)
   cellobiose + H2O <-> D-Glucose 6-phosphate + D-Glucose  (cytoplasm)
   Genes: SAUSA300_0260
2. alpha-glucosidase (MALT), EC 3.2.1.20
   H2O + Maltose <-> 2 D-Glucose  (cytoplasm)
   Genes: SAUSA300_1456

Lysine biosynthesis
1. e N-acetyl-L,L-diaminopimelate aminotransferase (ADAPAT), EC 2.6.1.-
   2-Oxoglutarate + N6-Acetyl-LL-2,6-diaminoheptanedioate <-> L-Glutamate + N-Acetyl-L-2-amino-6-oxopimelate  (cytoplasm)
   Genes: SAUSA300_0952
2. N-acetyl-L,L-diaminopimelate deacetylase (DAPDA), EC 3.5.1.47
   H2O + N6-Acetyl-LL-2,6-diaminoheptanedioate <-> LL-2,6-Diaminoheptanedioate + Acetate  (cytoplasm)
   Genes: SAUSA300_1291 or SAUSA300_0534

Biomass and maintenance functions
1. ATP maintenance requirement (ATPM), EC 3.6.1.15, 3.6.1.3, 3.6.1.5
   ATP + H2O -> ADP + H+ + Phosphate  (cytoplasm)
   Genes: None [SAUSA300_2494]

Stickland Reaction
1. D-alanine transaminase (ALATA_D), EC 2.6.1.21
   2-Oxoglutarate + D-Alanine <-> D-Glutamate + Pyruvate  (cytoplasm)
   Genes: SAUSA300_1696

Cholesterol metabolism
1. farnesyltranstransferase (FRTT), EC 2.5.1.29
   Farnesyl diphosphate + Isopentenyl diphosphate -> Geranylgeranyl diphosphate + Diphosphate  (cytoplasm)
   Genes: SAUSA300_1359 or SAUSA300_1361
2. Hydroxymethylglutaryl CoA synthase (HMGCOAS), EC 2.3.3.10
   Acetoacetyl-CoA + Acetyl-CoA + H2O -> CoA + H+ + Hydroxymethylglutaryl-CoA  (cytoplasm)
   Genes: SAUSA300_2484

Galactose metabolism
1. 6-phospho-beta-galactosidase (6PGALSZ)
   H2O + Lactose-6-phosphate <-> D-Galactose 6-phosphate + beta-D-Glucose  (cytoplasm)
   Genes: SAUSA300_2149
2. galactose-6-phosphate isomerase (GAL6PI)
   D-Galactose 6-phosphate <-> D-Tagatose 6-phosphate  (cytoplasm)
   Genes: SAUSA300_2154 or SAUSA300_2155

Terpenoid backbone biosynthesis
1. geranylgeranyltranstransferase (GGTT), EC 2.5.1.81
   Geranylgeranyl diphosphate + Isopentenyl diphosphate -> all-trans-Pentaprenyl diphosphate + Diphosphate  (cytoplasm)
   Genes: SAUSA300_1359 or SAUSA300_1361
2. trans-pentaprenyltranstransferase (PPTT), EC 2.5.1.-
   Isopentenyl diphosphate + all-trans-Pentaprenyl diphosphate -> all-trans-Hexaprenyl diphosphate + Diphosphate  (cytoplasm)
   Genes: SAUSA300_1359 or SAUSA300_1361

Inorganic Ion Transport and Metabolism
1. N-omega-Hydroxyarginine NADPH oxygen oxidoreductase (NOS3)
   NADPH + 2 N-(omega)-Hydroxyarginine + O2 <-> 2 L-Citrulline + 3 H+ + NADP+ + 2 Nitric oxide  (cytoplasm)
   Genes: SAUSA300_1895
2. phosphate reversible transport via symport (periplasm) (PIt2rpp)
   H+ [periplasm] + Phosphate [periplasm] <-> H+ [cytoplasm] + Phosphate [cytoplasm]

Glycine, serine and threonine metabolism
1. betaine-aldehyde dehydrogenase (BETALDHx), EC 1.2.1.8
   Betaine aldehyde + H2O + NAD+ -> Glycine betaine + 2 H+ + NADH  (cytoplasm)
   Genes: SAUSA300_2546
2. glycine-cleavage complex (GCCa), EC 1.4.4.2
   Glycine + H+ + Lipoylprotein -> S-Aminomethyldihydrolipoylprotein + CO2  (cytoplasm)
   Genes: SAUSA300_1496 or SAUSA300_1497

Ubiquinone Biosynthesis
1. URFGTT, EC 2.1.1.163, 2.1.1.201
   2-Octaprenyl-6-methoxy-1,4-benzoquinone + S-Adenosyl-L-methionine -> 2-Octaprenyl-3-methyl-6-methoxy-1,4-benzoquinone + S-Adenosyl-L-homocysteine + H+  (cytoplasm)
   Genes: None [SAUSA300_1360]

Methylglyoxal Metabolism
1. hydroxyacylglutathione hydrolase (GLYOX), EC 3.1.2.6
   H2O + (R)-S-Lactoylglutathione -> Reduced glutathione + H+ + D-Lactate  (cytoplasm)
   Genes: SAUSA300_1505

Methane metabolism
1. formate dehydrogenase (FDH), EC 1.2.1.2
   Formate + NAD+ -> CO2 + NADH  (cytoplasm)
   Genes: SAUSA300_2258 or SAUSA300_2231 or SAUSA300_0179

Phenylalanine, tyrosine and tryptophan biosynthesis
1. phosphoribosylanthranilate isomerase (PRAI), EC 5.3.1.24
   N-(5-Phospho-D-ribosyl)anthranilate <-> 1-(2-Carboxyphenylamino)-1-deoxy-D-ribulose 5-phosphate  (cytoplasm)
   Genes: SAUSA300_1266
2. anthranilate synthase 2 (ANS2), EC 4.1.3.27
   chorismate + Ammonium -> Anthranilate + H2O + H+ + Pyruvate  (cytoplasm)
   Genes: SAUSA300_1263 and SAUSA300_1262

Glyoxylate and dicarboxylate metabolism
1. glyoxylate oxidase (GLXO1)
   Glyoxylate + H2O + NAD+ <-> 2 H+ + NADH + Oxalate  (cytoplasm)
   Genes: SAUSA300_1901 or SAUSA300_2076

Propanoate metabolism
1. acetyl-CoA synthase (propionate) (ACS2), EC 6.2.1.17
   CoA + Propionyladenylate -> AMP + Propanoyl-CoA  (cytoplasm)
   Genes: SAUSA300_1679
2. Propionyl-CoA carboxylase (PPCOAC), EC 6.4.1.3
   ATP + Bicarbonate + Propanoyl-CoA -> ADP + H+ + (S)-Methylmalonyl-CoA + Phosphate  (cytoplasm)
   Genes: SAUSA300_1647 and SAUSA300_1646

Aminosugar metabolism
1. UDP-N-acetyl-D-glucosamine 2-epimerase (Hydrolysis) (UAG2EMA), EC 3.2.1.183, 5.1.3.14, 5.1.3.7
   H2O + UDP-N-acetyl-D-glucosamine <-> N-Acetyl-D-mannosamine + UDP  (cytoplasm)
   Genes: SAUSA300_0158 or SAUSA300_2065

Tryptophan metabolism
1. tryptophan synthase (indoleglycerol phosphate) (TRPS3r)
   C'-(3-Indolyl)-glycerol 3-phosphate -> Glyceraldehyde 3-phosphate + Indole  (cytoplasm)
   Genes: SAUSA300_1267 and SAUSA300_1268

Nucleotides
1. cytidylate kinase (dCMP,dGTP) (CYTK11)
   Cytidine + dGTP <-> CMP + dGDP  (cytoplasm)
   Genes: SAUSA300_1568
2. adenylate kinase (d form) (ADKd)
   dAMP + dATP <-> 2 dADP  (cytoplasm)
   Genes: SAUSA300_2183

Methionine and cysteine metabolism
1. methionine synthase reversible (METSr)
   5-Methyltetrahydrofolate + L-Homocysteine <-> L-Methionine + 5,6,7,8-Tetrahydrofolate  (cytoplasm)
   Genes: None [SAUSA300_0358]
2. O-succinylhomoserine lyase reversible (SHSL1r)
   L-Cystathionine + Succinate <-> L-Cysteine + O-Succinyl-L-homoserine  (cytoplasm)
   Genes: SAUSA300_0360

Aminosugars metabolism
1. UDP-N-acetylglucosamine 4-epimerase (UAG4E), EC 5.1.3.2, 5.1.3.7
   UDP-N-acetyl-D-glucosamine <-> UDP-N-acetyl-D-galactosamine  (cytoplasm)
   Genes: SAUSA300_0130 or SAUSA300_0165

Urea cycle/amino group metabolism
1. arginase (ARGN), EC 3.5.3.1
   L-Arginine + H2O <-> Ornithine + Urea  (cytoplasm)
   Genes: SAUSA300_2114

Thiamine metabolism
1. thiamine diphosphokinase (TMDPK), EC 2.7.6.2
   ATP + Thiamin -> AMP + Thiamine diphosphate  (cytoplasm)
   Genes: SAUSA300_1116

COA SYNTHESIS
1. pantetheine-phosphate adenylyltransferase (PTPAT)
   ATP + Pantetheine 4'-phosphate -> Dephospho-CoA + Diphosphate  (cytoplasm)
   Genes: SAUSA300_1024

Porphyrin and chlorophyll metabolism
1. uroporphyrinogen decarboxylase (uroporphyrinogen I) (UPPDC2), EC 4.1.1.37
   4 H+ + Uroporphyrinogen I <-> 4 CO2 + Coproporphyrinogen I  (cytoplasm)
   Genes: SAUSA300_1783
2. FeII oxygen oxidoreductase (FERO), EC 1.16.3.1
   4 Fe2+ + 4 H+ + O2 <-> 4 Fe3+ + 2 H2O  (cytoplasm)
   Genes: None [SAUSA300_2092]

UREA CYCLE
1. urease (UREA), EC 3.5.1.5
   H2O + 2 H+ + Urea -> CO2 + 2 Ammonium  (cytoplasm)
   Genes: (SAUSA300_2240 and SAUSA300_2238 and SAUSA300_2239) or (SAUSA300_2242 and SAUSA300_2243 and SAUSA300_2241 and SAUSA300_2244)
2. ornithine transaminase reversible (ORNTAr)
   2-Oxoglutarate + Ornithine <-> L-Glutamate 5-semialdehyde + L-Glutamate  (cytoplasm)
   Genes: SAUSA300_0860

Glyoxylate Metabolism
1. glycerate kinase (GLYCK), EC 2.7.1.31
   ATP + (R)-Glycerate -> 3-Phospho-D-glycerate + ADP  (cytoplasm)
   Genes: SAUSA300_2377 or SAUSA300_0726

Teichoic acid biosynthesis
1. trans-hexaprenyltranstransferase (HEXTT), EC 2.5.1.-
   all-trans-Hexaprenyl diphosphate + Isopentenyl diphosphate -> all-trans-Heptaprenyl diphosphate + Diphosphate  (cytoplasm)
   Genes: SAUSA300_1359 and SAUSA300_1361
2. glycerol-3-phosphate cytidylyltransferase (G3PCT), EC 2.7.7.39
   CTP + Glycerol 3-phosphate -> CDPglycerol + Diphosphate  (cytoplasm)
   Genes: SAUSA300_0628

Alternate Carbon and Nitrogen source, Amines and Polyamines Metabolism
1. betaine-aldehyde dehydrogenase (BETALDHy), EC 1.2.1.8
   Betaine aldehyde + H2O + NADP+ -> Glycine betaine + 2 H+ + NADPH  (cytoplasm)
   Genes: SAUSA300_2546

Pentose and glucuronate interconversions
1. arabinose reductase (ARABR), EC 1.1.1.2, 1.1.1.21
   L-Arabinitol + NADP+ <-> L-Arabinose + H+ + NADPH  (cytoplasm)
   Genes: SAUSA300_0688 or SAUSA300_1728
2. D-ribulokinase (reversible) (RBK_Dr), EC 2.7.1.16, 2.7.1.47
   ATP + D-Ribulose -> ADP + D-Ribulose 5-phosphate  (cytoplasm)
   Genes: SAUSA300_0537

Cell Wall/Membrane/Envelope Metabolism
1. UDP-N-acetyl-D-mannosamine N-acetyl-beta-D- (UNDBD)
   UDP-N-acetyl-D-mannosamine + Undecaprenyl diphospho N-acetyl-glucosamine <-> N-Acetyl-beta-D-mannosaminyl-1 4-N-acetyl-D- glucosaminyldiphosphoundecaprenol + UDP  (cytoplasm)
   Genes: SAUSA300_0623

Inositol phosphate metabolism
1. myo-inositol 3-phosphatase (MI3PP), EC 3.1.3.25
   H2O + 1D-myo-Inositol 3-phosphate -> H+ + myo-Inositol + Phosphate  (cytoplasm)
   Genes: SAUSA300_1007
2. myo-inositol 4-phosphatase (MI4PP), EC 3.1.3.25
   H2O + 1D-myo-Inositol 4-phosphate -> H+ + myo-Inositol + Phosphate  (cytoplasm)
   Genes: SAUSA300_1007

Aromatic Compounds Degradation, Toluene Pathway
1. 4-oxalocrotonate tautomerase (4OT), EC 5.3.2.6
   2-Hydroxymuconate <-> 4-oxalocrotonate  (cytoplasm)
   Genes: SAUSA300_1258

Peptidoglycan biosynthesis
1. glutamine synthetase (uaagmda) (GLNSP3), EC 6.3.1.2
   ATP + Ammonium + Undecaprenyl-diphospho-N-acetylmuramoyl-(N-acetylglucosamine)-L-ala-D-glu-meso-2,6-diaminopimeloyl-D-ala-D-ala -> ADP + H+ + Phosphate + Undecaprenyl-diphospho-N-acetylmuramoyl-(N-acetylglucosamine)-L-alanyl-D-glutaminyl-meso-2,6-diaminopimeloyl-D-alanyl-D-alanine  (cytoplasm)
   Genes: SAUSA300_1201
2. N-acetylmuramoyl-L-alanine amidase (AMAA), EC 3.5.1.28
   N-Acetyl-D-muramoyl-L-alanine + H2O -> N-Acetyl-D-muramoate + L-Alanine  (cytoplasm)
   Genes: None [SAUSA300_2579] or None [SAUSA300_1588] or None [SAUSA300_2256]

Raffinose Metabolism
1. raffinose hydrolyzing enzyme (RAFH), EC 3.2.1.26
   H2O + Raffinose <-> D-Fructose + Melibiose  (cytoplasm)
   Genes: SAUSA300_1994

Cell wall biosynthesis
1. minor teichoic acid synthesis (n=30) (TECA4S)
   H2O + 30 UDP-N-acetyl-D-galactosamine + 30 UDPglucose <-> minor teichoic acid (acetylgalactosamine glucose phosphate, n=30) + 30 UDP + 30 UMP  (cytoplasm)
2. Tag O reaction for initiation of teichoic acid (TAGO)
   2 H2O + UDP-N-acetyl-D-glucosamine -> N-Acetyl-D-glucosamine + 2 H+ + Phosphate + UMP  (cytoplasm)

ARG transport
1. arginine/ornithine antiporter (ARGORNt7)
   L-Arginine [extracellular] + Ornithine [cytoplasm] <-> L-Arginine [cytoplasm] + Ornithine [extracellular]
   Genes: SA451515_2748 or SAUSA300_0064 or SAUSA300_1064

Fructose and mannose metabolism
1. D-Fructose 1-phosphate D-glyceraldehyde-3-phosphate-lyase (FBA2), EC 4.1.2.13
   D-Fructose 1-phosphate <-> Dihydroxyacetone phosphate + D-Glyceraldehyde  (cytoplasm)
   Genes: SAUSA300_2079

Glycerolipid metabolism
1. D-Glyceraldehyde dehydrogenase (GLYALDDr), EC 1.2.1.3
   D-Glyceraldehyde + H2O + NAD+ <-> (R)-Glycerate + 2 H+ + NADH  (cytoplasm)
   Genes: SAUSA300_1901 or SAUSA300_2076
2. dihydroxyacetone kinase (DHAK), EC 2.7.1.29
   ATP + Dihydroxyacetone -> ADP + Dihydroxyacetone phosphate + H+  (cytoplasm)
   Genes: SAUSA300_0636

ROS Detoxification
1. superoxide dismutase (SPODM), EC 1.15.1.1
   2 Superoxide anion -> Hydrogen peroxide + O2  (cytoplasm)
   Genes: None [SAUSA300_0135] or None [SAUSA300_1513] Closed in the default model.
2. catalase (CAT), EC 1.11.1.21, 1.11.1.6
   2 Hydrogen peroxide -> 2 H2O + O2  (cytoplasm)
   Genes: SAUSA300_1232 Closed in the default model.

Sulfur metabolism
1. Aminoacetaldehyde oxidation (ALDD31)
   Aminoacetaldehyde + H2O + NAD+ <-> Glycine + 2 H+ + NADH  (cytoplasm)
   Genes: SAUSA300_1901 or SAUSA300_2076

Lipids
1. acyl-CoA dehydrogenase (hexadecanoyl-CoA) (ACOAD7)
   H+ + trans-Hexadec-2-enoyl-CoA + NADH -> NAD+ + Palmitoyl-CoA (n-C16:0CoA)  (cytoplasm)
   Genes: SAUSA300_0177
2. b-ketoacyl synthetase (n-C14:0) (KAS2), EC 2.3.1.41
   Acetyl-CoA + 17 H+ + 6 Malonyl-CoA + 12 NADPH -> 6 CO2 + 7 CoA + 5 H2O + 12 NADP+ + tetradecanoate (n-C14:0)  (cytoplasm)
   Genes: None [FabH] and SAUSA300_0886

Gluconeogenesis
1. pyruvate dehydrogenase (dihydrolipoamide) reversible (PDHbr), EC 2.3.1.12, 2.3.1.168
   Acetyl-CoA + Dihydrolipoamide <-> S-Acetyldihydrolipoamide + CoA  (cytoplasm)
   Genes: SAUSA300_0995

Central Metabolism
1. glycerol-3-phosphate dehydrogenase (FAD) (G3PD), EC 1.1.5.3, 1.1.99.5
   FAD + Glycerol 3-phosphate -> Dihydroxyacetone phosphate + FADH2  (cytoplasm)
   Genes: SAUSA300_1193

Fatty acid biosynthesis
1. fatty-acid--CoA ligase (tetradecanoate), peroxisomal (FACOAL140p)
   ATP + CoA + H+ + tetradecanoate (n-C14:0) -> AMP + Diphosphate + Tetradecanoyl-CoA (n-C14:0CoA)  (cytoplasm)

One carbon pool by folate
1. glycine cleavage complex (GCCb), EC 2.1.2.10
   S-Aminomethyldihydrolipoylprotein + 5,6,7,8-Tetrahydrofolate -> Dihydrolipolprotein + 5,10-Methylenetetrahydrofolate + Ammonium  (cytoplasm)
   Genes: SAUSA300_1498 and SAUSA300_0791

PEP-dependent transporter
1. D-sorbitol transport via PEP:Pyr PTS (SBTpts)
   Phosphoenolpyruvate [cytoplasm] + D-Sorbitol [extracellular] <-> Pyruvate [cytoplasm] + D-Sorbitol 6-phosphate [cytoplasm]
   Genes: SAUSA300_0984

Benzoate degradation
1. 3-oxoadipyl-CoA thiolase (3OXCOAT), EC 2.3.1.16, 2.3.1.174
   Acetyl-CoA + Succinyl-CoA -> CoA + 3-Oxoadipyl-CoA  (cytoplasm)
   Genes: SAUSA300_0225

Transport, ABC system
1. Choline sulfate ABC transporter (CHOLSabc)
   ATP [cytoplasm] + Choline sulfate [extracellular] + H2O [cytoplasm] -> ADP [cytoplasm] + Choline sulfate [cytoplasm] + H+ [cytoplasm] + Phosphate [cytoplasm]
   Genes: SAUSA300_2390 and SAUSA300_2391 and SAUSA300_2392 and SAUSA300_2393

NAD Biosynthesis
1. NAD diphosphatase, peroxisomal (NADDPp), EC 3.6.1.22, 3.6.1.9
   H2O + NAD+ <-> AMP + NMN  (cytoplasm)
   Genes: SAUSA300_1885

Redox Metabolism
1. cytochrome oxidase bd (menaquinol-8: 2 protons) (CYTBD2)
   2 H+ [cytoplasm] + Menaquinol 8 [cytoplasm] + 0.5 O2 [cytoplasm] -> H2O [cytoplasm] + 2 H+ [extracellular] + Menaquinone 8 [cytoplasm]
   Genes: SAUSA300_0987 or SAUSA300_0986 or SAUSA300_1046

Pyruvate Met
1. acylphosphatase (2) (ACYP_2), EC 3.6.1.7
   Acetyl phosphate + H2O -> Acetate + 2 H+ + Phosphate  (cytoplasm)
   Genes: SAUSA300_1297

Glutathione metabolism
1. glutathione peroxidase (GTHP)
   2 Reduced glutathione + Hydrogen peroxide <-> Oxidized_glutathione + 2 H2O  (cytoplasm)
   Genes: None [SAUSA300_2555]

Alanine, aspartate and glutamate metabolism
1. 3-Aminopropanoate 2-oxoglutarate aminotransferase (3A2OA)
   2-Oxoglutarate + beta-Alanine <-> L-Glutamate + Malonate semialdehyde  (cytoplasm)
   Genes: None [SAUSA300_2539]

Tetrahydrobiopterin
1. 6-pyruvoyltetrahydropterin synthase (PTHPS), EC 4.2.3.12
   2-Amino-4-hydroxy-6-(erythro-1,2,3-trihydroxypropyl)dihydropteridine triphosphate <-> 6-Pyruvoyl-5,6,7,8-tetrahydropterin + H+ + Inorganic triphosphate  (cytoplasm)
   Genes: None [SAUSA300_0696]

Vitamins & Cofactor Biosynthesis
1. [acyl-carrier-protein] phosphodiesterase (ACPpds), EC 3.1.4.14
   acyl carrier protein + H2O -> apoprotein + H+ + Pantetheine 4'-phosphate  (cytoplasm)
   Genes: None [SAUSA300_0206]

Fatty acid activation
1. fatty-acid--CoA ligase (hexadecanoate) (FACOAL160), EC 6.2.1.3
   ATP + CoA + Hexadecanoate (n-C16:0) -> AMP + Palmitoyl-CoA (n-C16:0CoA) + Diphosphate  (cytoplasm)
   Genes: None [SAUSA300_0228]

Heme synthesis
1. glutamate-1-semialdehyde aminotransferase (G1SATi)
   L-Glutamate 1-semialdehyde -> 5-Amino-4-oxopentanoate  (cytoplasm)
   Genes: SAUSA300_1614 or SAUSA300_1845

Butanoate metabolism
1. HCO3 equilibration reaction (HCO3E), EC 4.2.1.1
   CO2 + H2O <-> H+ + Bicarbonate  (cytoplasm)
   Genes: None [SAUSA300_2438]

Fatty acid elongation
1. b-ketoacyl synthetase (palmitate, n-C16:0) (KAS8), EC 2.3.1.41, 2.3.1.85
   Acetyl-CoA + 20 H+ + 7 Malonyl-CoA + 14 NADPH -> 7 CO2 + 8 CoA + 6 H2O + Hexadecanoate (n-C16:0) + 14 NADP+  (cytoplasm)
   Genes: None [FabH] and SAUSA300_0886

ATP-driven transport
1. L-lysine transport via ABC system (LYSabc), EC 3.6.3.21
   ATP [cytoplasm] + H2O [cytoplasm] + L-Lysine [extracellular] -> ADP [cytoplasm] + H+ [cytoplasm] + L-Lysine [cytoplasm] + Phosphate [cytoplasm]
   Genes: SAUSA300_1231 or SAUSA300_1628

Phenylalanine metabolism
1. N-Benzoylglycine amidohydrolase (NBAH), EC 3.5.1.32
   N-Benzoylglycine + H2O <-> Benzoate + Glycine  (cytoplasm)
   Genes: SAUSA300_1291

Ubiquinone and other terpenoid-quinone biosynthesis
1. naphthoate synthase (reversible) (NPHSr)
   O-Succinylbenzoyl-CoA <-> CoA + 1,4-Dihydroxy-2-naphthoate  (cytoplasm)
   Genes: SAUSA300_0948

Aromatic Compounds Degradation, Nicotinic acid pathway
1. Pyrazinamidase (PYRZAM), EC 3.5.1.107
   H2O + Maleamate -> Maleate + Ammonium  (cytoplasm)
   Genes: SAUSA300_1899

Lipopolysaccharide biosynthesis
1. sedoheptulose 7-phosphate isomerase (reversible) (S7PIr)
   Sedoheptulose 7-phosphate <-> D-Glycero-D-manno-heptose 7-phosphate  (cytoplasm)
   Genes: None [SAUSA300_0317]

Sterol Metabolism
1. Squalene synthase (SQLS), EC 2.5.1.21
   2 Farnesyl diphosphate + H+ + NADPH -> NADP+ + 2 Diphosphate + Squalene  (cytoplasm)
   Genes: SAUSA300_2498

Polyprenyl Metabolism
1. undecaprenyl-diphosphate synthase (UDPDPS)
   all trans Decaprenyl diphosphate + Isopentenyl diphosphate -> Diphosphate + Undecaprenyl diphosphate  (cytoplasm)
   Genes: None [SAUSA300_1153]

Inositol Metabolism
1. methylmalonate-semialdehyde dehydrogenase (malonic semialdehyde) (MMSAD3), EC 1.2.1, 1.2.1.18, 1.2.1.27
   CoA + Malonate semialdehyde + NAD+ -> Acetyl-CoA + CO2 + NADH  (cytoplasm)

Pantothenate and CoA biosynthesis
1. polyamine oxidase (POLYAO)
   N1-Acetylspermidine + H2O + O2 -> 3-Aminopropanal + N-Acetylputrescine + Hydrogen peroxide  (cytoplasm)
2. aldehyde dehydrogenase (3-aminopropanal, NAD) (ALDD22x), EC 1.2.1, 1.2.1.19, 1.2.1.3
   3-Aminopropanal + H2O + NAD+ -> beta-Alanine + 2 H+ + NADH  (cytoplasm)